A KEGG organism pathway
Organism: Streptococcus parasanguinis FW213 (Prokaryotes > Bacteria > Bacilli > Streptococcus)
Derived from the reference map by orthology, which does not show that the pathway is active here.

[Reactions]
  NADPH + Glutathione disulfide => NADP+ + Glutathione. 2 Glutathione + NADP+ <=> Glutathione disulfide + NADPH + H+ (R00115, EC 1.8.1.7). Catalysed by glutathione reductase (NADPH): Spaf_1452.
  Glutathione => Glutathione disulfide. Hydrogen peroxide + 2 Glutathione <=> Glutathione disulfide + 2 H2O (R00274, EC 1.11.1.9). Catalysed by glutathione peroxidase: Spaf_1379.
  Cys-Gly => Glycine + L-Cysteine. Cys-Gly + H2O <=> L-Cysteine + Glycine (R00899, EC 3.4.11.2). Catalysed by aminopeptidase N: pepN (Spaf_0806).
  R-S-Cysteinylglycine => S-Substituted L-cysteine + Glycine. R-S-Cysteinylglycine + H2O <=> S-Substituted L-cysteine + Glycine (R04951, EC 3.4.11.2). Catalysed by aminopeptidase N: pepN.
  NADP+ => NADPH. 6-Phospho-D-gluconate + NADP+ <=> D-Ribulose 5-phosphate + CO2 + NADPH + H+ (R01528, EC 1.1.1.44). Catalysed by 6-phosphogluconate dehydrogenase: Spaf_1618.
  NADP+ => NADPH. beta-D-Glucose 6-phosphate + NADP+ <=> D-Glucono-1,5-lactone 6-phosphate + NADPH + H+ (R02736, EC 1.1.1.363, 1.1.1.49). Catalysed by glucose-6-phosphate 1-dehydrogenase: Spaf_1471.

The pathway described above: Glutathione metabolism - Streptococcus parasanguinis FW213
KEGG pathway scf00480
Class: Metabolism > Metabolism of other amino acids
